A KEGG organism pathway
Organism: Salmonella enterica subsp. enterica serovar Heidelberg SL476 (Prokaryotes > Bacteria > Enterobacteria > Salmonella)
Derived from the reference map by orthology, which does not show that the pathway is active here.

## Interactions and regulation (reference wiring, genes placed by orthology)
* Key: -> activation, -| inhibition, => induced expression, =| repressed expression, --- binding, -+- dissociation, ..> indirect effect, -/- lost interaction, ... state change.
* iscS -> SeHA_C2791 [TST]
* iscS -> SeHA_C3890 [tusA]
* SeHA_C3890 [tusA] -> tusD
* tusD -> tusC; SeHA_C1193 [tusE]
* SeHA_C1193 [tusE] -> trmU (binding/association)
* moaD --- moeB
* moaD -> moaE
* iscS -> moeB
* dsrH -> tusC
* iscS -> thiI
* thiI --- SeHA_C4492 [thiF]
* thiS -> SeHA_C4492 [thiF]

## Genes
* iscS (SeHA_C2805): cysteine desulfurase IscS [K04487; EC 2.8.1.7]
* SeHA_C2791: conserved hypothetical protein [K01011; EC 2.8.1.1, 2.8.1.2]
* SeHA_C3890: conserved hypothetical protein [K04085; EC 2.8.1.-]
* dsrH (SeHA_C3754): sulfur relay protein TusB/DsrH [K07237]
* tusC (SeHA_C3755): sulfur relay protein TusC/DsrF [K07236]
* tusD (SeHA_C3756): sulfurtransferase TusD [K07235; EC 2.8.1.-]
* SeHA_C1193: sulfurtransferase TusE [K11179; EC 2.8.1.-]
* trmU (SeHA_C1351): tRNA (5-methylaminomethyl-2-thiouridylate)-methyltransferase [K00566; EC 2.8.1.13]
* moaE (SeHA_C0932): molybdopterin converting factor, subunit 2 [K03635; EC 2.8.1.12]
* moaA (SeHA_C0928): molybdenum cofactor biosynthesis protein A [K03639; EC 4.1.99.22]
* moaD (SeHA_C0931): molybdopterin converting factor, subunit 1 [K03636]
* moeB (SeHA_C0975): molybdopterin synthase sulfurylase MoeB [K21029; EC 2.7.7.80]
* moaC (SeHA_C0930): molybdenum cofactor biosynthesis protein C [K03637; EC 4.6.1.17]
* mog (SeHA_C0008): molybdopterin biosynthesis protein Mog [K03831; EC 2.7.7.75]
* moaB (SeHA_C0929): molybdenum cofactor biosynthesis protein B [K03638; EC 2.7.7.75]
* thiI (SeHA_C0527): thiamine biosynthesis/tRNA modification protein ThiI [K03151; EC 2.8.1.4]
* thiS (SeHA_C4491): thiamine biosynthesis protein ThiS [K03154]
* SeHA_C4492: adenylyltransferase ThiF [K03148; EC 2.7.7.73]

This pathway is Sulfur relay system - Salmonella enterica subsp. enterica serovar Heidelberg SL476.
KEGG pathway seh04122
Class: Genetic Information Processing > Folding, sorting and degradation

Ubiquitin and ubiquitin-like proteins (Ubls) are signalling messengers that control many cellular functions, such as cell proliferation, apoptosis, and DNA repair. It is suggested that Ub-protein modification evolved from prokaryotic sulfurtransfer systems. Molybdenum cofactor (Moco) and thiamin are sulfur-containing cofactors whose biosynthesis includes a key sulfur transfer step that uses unique sulfur carrier proteins, MoaD and ThiS. Ubiquitin, MoaD, and ThiS are all structurally related proteins whose C-termini are activated through adenylation by homologous E1-like enzymes. s2T biosynthesis may share similar chemistry with Moco and thiamin synthesis. In Saccharomyces cerevisiae, Urm1 and Uba4 function as part of a ubl protein conjugation system, though they have sequence homology to bacterial sulfur-transfer enzymes and the ability to function in sulfur transfer.
